Styrene degradation in Burkholderia pseudomallei 1026b
Subsystem of Path2Models BMID000000142721, a genome-scale metabolic model of Burkholderia pseudomallei 1026b. It holds 5 reactions and 7 genes.
The model assigns no subsystems; reactions are grouped by the KEGG pathway of their KEGG reaction, so a group may be only a fragment of its pathway. Arrows are two-way because the pipeline did not curate directions.

reaction | equation | compartment | EC | gene rule | PMID
MNXR2959_i: Homogentisate:oxygen 1,2-oxidoreductase (decyclizing) | H(+) + 4-maleylacetoacetate <-> homogentisate + dioxygen | intracellular | 1.13.11.5 | BP1026B_I0577 | -
MNXR2339_i: 4-fumarylacetoacetate fumarylhydrolase | H2O + 4-fumarylacetoacetate(2-) <-> H(+) + acetoacetate + fumarate(2-) | intracellular | 3.7.1.2 | BP1026B_I0576 or BP1026B_I3116 | -
MNXR652_i: Phenylacetaldehyde:NAD+ oxidoreductase | H2O + phenylacetaldehyde + NAD(+) <-> 2 H(+) + NADH(2-) + phenylacetate | intracellular | 1.2.1.39, 1.2.1.5 | BP1026B_II0953 | -
MNXR706_i: 2-phenylacetamide amidohydrolase | H(+) + H2O + 2-phenylacetamide <-> H(+) + NH4(+) + phenylacetate | intracellular | 3.5.1.4 | BP1026B_I2373 or BP1026B_II0999 or BP1026B_II2485 | -
MNXR55043_i: R05551 | H2O + acrylamide <-> acrylate + NH4(+) | intracellular | 3.5.1.4, 3.5.1.49 | BP1026B_I2373 or BP1026B_II0999 or BP1026B_II2485 | -

Genes: BP1026B_I0577, BP1026B_I0576, BP1026B_I3116, BP1026B_II0953, BP1026B_I2373, BP1026B_II0999, BP1026B_II2485